One subsystem of AGORA2 Bacteroides xylanisolvens SD CC 1b, a genome-scale metabolic model of Bacteroides xylanisolvens SD CC 1b, version 2.01: 11 reactions and 22 genes.

- 2 D-alanine + ATP -> ADP + D-Alanyl-D-alanine + H+ + phosphate in the cytosol. D-alanine--D-alanine ligase (EC 6.3.2.4), encoded by 702447.3.peg.1294.
- L-alanine + H2O + NAD+ -> H+ + NADH + Ammonium + Pyruvate in the cytosol. L-alanine dehydrogenase (EC 1.4.1.1), encoded by 702447.3.1596.peg.
- L-alanine <-> D-alanine in the cytosol. Alanine Racemase (EC 5.1.1.1), encoded by 702447.3.2377.peg.
- N(omega)-(L-Arginino)succinate <-> L-arginine + Fumarate in the cytosol. Argininosuccinate Lyase (EC 4.3.2.1), encoded by 702447.3.1314_26.peg or 702447.3.3841_25.peg.
- L-aspartate + ATP + L-citrulline -> AMP + N(omega)-(L-Arginino)succinate + H+ + Diphosphate in the cytosol. Argininosuccinate Synthase (EC 6.3.4.5), encoded by 702447.3.2805_23.peg.
- L-aspartate + ATP + L-glutamine + H2O -> AMP + L-asparagine + L-glutamate + H+ + Diphosphate in the cytosol. Asparagine Synthase (Glutamine-Hydrolysing) (EC 6.3.5.4), encoded by 702447.3.898_11.peg.
- L-asparagine + H2O -> L-aspartate + Ammonium in the cytosol. L-Asparagine Amidohydrolase / Cyanoamino Acid Metabolism / Nitrogen Metabolism Ec:3.5.1.1 Ec:3.5.1.38, encoded by 702447.3.1247_15.peg or 702447.3.4145_15.peg or 702447.3.4578_16.peg or 702447.3.872_16.peg.
- L-aspartate + ATP + Ammonium -> AMP + L-asparagine + H+ + Diphosphate in the cytosol. asparagine synthetase (EC 6.3.1.1), encoded by 702447.3.2.peg.
- L-aspartate + H+ <-> L-alanine + CO2 in the cytosol. L-aspartate 4-carboxy-lyase (L-alanine-forming) (EC 4.1.1.12), encoded by 702447.3.2497.peg.
- L-aspartate -> Fumarate + Ammonium in the cytosol. L-aspartase (EC 4.3.1.1), encoded by 702447.3.peg.4273 or 702447.3.peg.4407 or 702447.3.peg.4579 or 702447.3.peg.4779.
- 2-Oxoglutarate + L-aspartate <-> L-glutamate + Oxaloacetate in the cytosol. Aspartate Transaminase (EC 2.6.1.1), encoded by 702447.3.1040.peg or 702447.3.1301.peg or 702447.3.1984.peg or 702447.3.2188.peg or 702447.3.4606.peg.

Genes: 702447.3.peg.1294, 702447.3.1596.peg, 702447.3.2377.peg, 702447.3.1314_26.peg, 702447.3.3841_25.peg, 702447.3.2805_23.peg, 702447.3.898_11.peg, 702447.3.2.peg, 702447.3.2497.peg, 702447.3.peg.4273, 702447.3.peg.4407, 702447.3.peg.4579, 702447.3.peg.4779, 702447.3.1040.peg, 702447.3.1301.peg, 702447.3.1984.peg, 702447.3.2188.peg, 702447.3.4606.peg, 702447.3.1247_15.peg, 702447.3.4145_15.peg, 702447.3.4578_16.peg, 702447.3.872_16.peg

Subsystem: Alanine and aspartate metabolism